# Cysteine and methionine metabolism - Microbacterium sp. 1.5R
KEGG pathway micr00270
Organism: Microbacterium sp. 1.5R (Prokaryotes > Bacteria > Actinomycetota > Microbacterium)
Derived from the reference map by orthology, which does not show that the pathway is active here.
Class: Metabolism > Amino acid metabolism

Cysteine and methionine are sulfur-containing amino acids. Cysteine is synthesized from serine through different pathways in different organism groups. In bacteria and plants, cysteine is converted from serine (via acetylserine) by transfer of hydrogen sulfide. In animals, methionine-derived homocysteine is used as sulfur source and its condensation product with serine (cystathionine) is converted to cysteine. Cysteine is metabolized to pyruvate in multiple routes. Methionine is an essential amino acid, which animals cannot synthesize. In bacteria and plants, methionine is synthesized from aspartate. S-Adenosylmethionine (SAM), synthesized from methionine and ATP, is a methyl group donor in many important transfer reactions including DNA methylation for regulation of gene expression. SAM may also be used to regenerate methionine in the methionine salvage pathway.

Methionine biosynthesis, aspartate => homoserine => methionine (module M00017, complete in this genome):
1. L-Aspartate => 4-Phospho-L-aspartate. ATP + L-Aspartate <=> ADP + 4-Phospho-L-aspartate (R00480, EC 2.7.2.4). Catalysed by aspartate kinase: BMW26_12615.
2. 4-Phospho-L-aspartate => L-Aspartate 4-semialdehyde. L-Aspartate 4-semialdehyde + Orthophosphate + NADP+ <=> 4-Phospho-L-aspartate + NADPH + H+ (R02291, EC 1.2.1.11). Catalysed by aspartate-semialdehyde dehydrogenase: BMW26_12610.
3. L-Aspartate 4-semialdehyde <=> L-Homoserine. L-Homoserine + NAD+ <=> L-Aspartate 4-semialdehyde + NADH + H+ (R01773, EC 1.1.1.3). Catalysed by homoserine dehydrogenase: BMW26_06680. Alternatively: L-Homoserine + NADP+ <=> L-Aspartate 4-semialdehyde + NADPH + H+ (R01775, EC 1.1.1.3). Catalysed by homoserine dehydrogenase: BMW26_06680.
4. L-Homoserine <=> O-Succinyl-L-homoserine. Succinyl-CoA + L-Homoserine <=> CoA + O-Succinyl-L-homoserine (R01777, EC 2.3.1.46). Catalysed by homoserine O-acetyltransferase/O-succinyltransferase: BMW26_06335.
5. O-Succinyl-L-homoserine => L-Cystathionine. O-Succinyl-L-homoserine + L-Cysteine <=> L-Cystathionine + Succinate (R03260, EC 2.5.1.48). Catalysed by cystathionine gamma-synthase: BMW26_12725.
6. From the product of step 3: L-Homoserine => O-Phospho-L-homoserine. ATP + L-Homoserine <=> ADP + O-Phospho-L-homoserine (R01771, EC 2.7.1.39). Catalysed by homoserine kinase: BMW26_06685.
7. O-Phospho-L-homoserine => L-Cystathionine. Reaction R13363. No gene is listed for this step.
8. L-Cystathionine => L-Homocysteine. L-Cystathionine + H2O <=> L-Homocysteine + Ammonia + Pyruvate (R01286, EC 4.4.1.13). Catalysed by cysteine-S-conjugate beta-lyase: BMW26_00905, BMW26_00910, BMW26_09755.
9. L-Homocysteine => L-Methionine. 5-Methyltetrahydropteroyltri-L-glutamate + L-Homocysteine <=> Tetrahydropteroyltri-L-glutamate + L-Methionine (R04405, EC 2.1.1.14). Catalysed by 5-methyltetrahydropteroyltriglutamate--homocysteine methyltransferase: BMW26_03485.

Cysteine biosynthesis, serine => cysteine (module M00021, complete in this genome):
1. L-Serine <=> O-Acetyl-L-serine. L-Serine + Acetyl-CoA <=> O-Acetyl-L-serine + CoA (R00586, EC 2.3.1.30). Catalysed by serine O-acetyltransferase: BMW26_06720.
2. O-Acetyl-L-serine + Hydrogen sulfide => L-Cysteine. O-Acetyl-L-serine + Hydrogen sulfide <=> L-Cysteine + Acetate (R00897, EC 2.5.1.47). Catalysed by cysteine synthase: BMW26_06725.

Methionine degradation (module M00035, partly present):
1. L-Methionine => S-Adenosyl-L-methionine. Orthophosphate + Diphosphate + S-Adenosyl-L-methionine <=> ATP + L-Methionine + H2O (R00177, EC 2.5.1.6). Catalysed by S-adenosylmethionine synthetase: BMW26_08595.
2. S-Adenosyl-L-methionine => S-Adenosyl-L-homocysteine. Reaction R04858. No gene is listed for this step.
3. S-Adenosyl-L-homocysteine => L-Homocysteine. Reaction R00192. No gene is listed for this step.
4. L-Serine + L-Homocysteine => L-Cystathionine. L-Serine + L-Homocysteine <=> L-Cystathionine + H2O (R01290, EC 4.2.1.22). Catalysed by cystathionine beta-synthase: BMW26_12730.

Further reactions:
5'-Methylthioadenosine => 5-Methylthio-D-ribose. 5'-Methylthioadenosine + H2O <=> Adenine + 5-Methylthio-D-ribose (R01401, EC 3.2.2.9). Catalysed by adenosylhomocysteine nucleosidase: BMW26_03465.
S-Adenosyl-L-homocysteine => S-Ribosyl-L-homocysteine. S-Adenosyl-L-homocysteine + H2O <=> S-Ribosyl-L-homocysteine + Adenine (R00194, EC 3.2.2.9). Catalysed by adenosylhomocysteine nucleosidase: BMW26_03465.
Methanethiol => L-Methionine. O-Acetyl-L-homoserine + Methanethiol <=> L-Methionine + Acetate (R00651, EC 2.5.1.49). Catalysed by O-acetylhomoserine (thiol)-lyase: BMW26_06345, BMW26_07555, BMW26_10450.
L-Homoserine => O-Acetyl-L-homoserine. Acetyl-CoA + L-Homoserine <=> CoA + O-Acetyl-L-homoserine (R01776, EC 2.3.1.31). Catalysed by homoserine O-acetyltransferase/O-succinyltransferase: BMW26_06335.
O-Acetyl-L-homoserine => L-Homocysteine. O-Acetyl-L-homoserine + Hydrogen sulfide <=> L-Homocysteine + Acetate (R01287, EC 2.5.1.49). Catalysed by O-acetylhomoserine (thiol)-lyase: BMW26_06345, BMW26_07555, BMW26_10450.
O-Acetyl-L-homoserine => L-Homocysteine. O-Acetyl-L-homoserine + Thiosulfate + Thioredoxin + H+ <=> L-Homocysteine + Sulfite + Thioredoxin disulfide + Acetate (R02026). Catalysed by cystathionine gamma-synthase: BMW26_12725; O-acetylhomoserine (thiol)-lyase: BMW26_06345, BMW26_07555, BMW26_10450.
O-Acetyl-L-homoserine => L-Cystathionine. O-Acetyl-L-homoserine + L-Cysteine <=> L-Cystathionine + Acetate (R03217, EC 2.5.1.48). Catalysed by cystathionine gamma-synthase: BMW26_12725.
O-Succinyl-L-homoserine => 2-Oxobutanoate. O-Succinyl-L-homoserine + H2O <=> 2-Oxobutanoate + Succinate + Ammonia (R00999, EC 2.5.1.48). Catalysed by cystathionine gamma-synthase: BMW26_12725.
2-Oxobutanoate <=> (S)-2-Aminobutanoate. (S)-2-Aminobutanoate + 2-Oxoglutarate <=> 2-Oxobutanoate + L-Glutamate (R10991, EC 2.6.1.42). Catalysed by branched-chain amino acid aminotransferase: BMW26_07400.
O-Succinyl-L-homoserine => L-Homocysteine. O-Succinyl-L-homoserine + Hydrogen sulfide <=> L-Homocysteine + Succinate (R01288, EC 2.5.1.48). Catalysed by cystathionine gamma-synthase: BMW26_12725.
L-Cysteine <=> Pyruvate. L-Cysteine + H2O <=> Hydrogen sulfide + Pyruvate + Ammonia (R00782, EC 4.4.1.13, 4.4.1.28). Catalysed by cysteine-S-conjugate beta-lyase: BMW26_00905, BMW26_00910, BMW26_09755; L-cysteine desulfidase: BMW26_15670.
3-Sulfino-L-alanine => 3-Sulfinylpyruvate. 3-Sulfino-L-alanine + 2-Oxoglutarate <=> 3-Sulfinylpyruvate + L-Glutamate (R02619, EC 2.6.1.1). Catalysed by aspartate aminotransferase: BMW26_12950.
Mercaptopyruvate => 3-Mercaptolactate. 3-Mercaptolactate + NAD+ <=> Mercaptopyruvate + NADH + H+ (R03104, EC 1.1.1.27). Catalysed by L-lactate dehydrogenase: BMW26_04270.
Mercaptopyruvate => Pyruvate. Mercaptopyruvate + Thioredoxin <=> Hydrogen sulfide + Pyruvate + Thioredoxin disulfide (R03105, EC 2.8.1.2). Catalysed by thiosulfate/3-mercaptopyruvate sulfurtransferase: BMW26_08920, BMW26_16845.
L-Cysteine <=> Mercaptopyruvate. L-Cysteine + 2-Oxoglutarate <=> Mercaptopyruvate + Glutamate (R00896, EC 2.6.1.1). Catalysed by aspartate aminotransferase: BMW26_12950.
L-Cysteate <=> 3-Sulfopyruvate. L-Cysteate + 2-Oxoglutarate <=> 3-Sulfopyruvate + L-Glutamate (R02433, EC 2.6.1.1). Catalysed by aspartate aminotransferase: BMW26_12950.
L-Cystine => Thiocysteine. L-Cystine + H2O <=> Pyruvate + Ammonia + Thiocysteine (R02408, EC 4.4.1.13). Catalysed by cysteine-S-conjugate beta-lyase: BMW26_00905, BMW26_00910, BMW26_09755.
L-Serine => Dehydroalanine. L-Serine <=> Dehydroalanine + H2O (R00590, EC 4.3.1.17). Catalysed by L-serine dehydratase: BMW26_00955, BMW26_03170.
O-Phospho-L-serine <=> 3-Phosphonooxypyruvate. O-Phospho-L-serine + 2-Oxoglutarate <=> 3-Phosphonooxypyruvate + L-Glutamate (R04173, EC 2.6.1.52). Catalysed by phosphoserine aminotransferase: BMW26_12190.
3-Phosphonooxypyruvate <=> 3-Phospho-D-glycerate. 3-Phospho-D-glycerate + NAD+ <=> 3-Phosphonooxypyruvate + NADH + H+ (R01513, EC 1.1.1.95). Catalysed by D-3-phosphoglycerate dehydrogenase / 2-oxoglutarate reductase: BMW26_07380, BMW26_15570.
O-Phospho-L-serine => L-Cysteine. O-Phospho-L-serine + Hydrogen sulfide <=> L-Cysteine + Orthophosphate (R07274, EC 2.5.1.47). Catalysed by cysteine synthase: BMW26_06725.
(2R)-3-Sulfolactate <=> 3-Sulfopyruvate. (2R)-3-Sulfolactate + NAD+ <=> 3-Sulfopyruvate + NADH + H+ (R07136, EC 1.1.1.37). Catalysed by malate dehydrogenase: BMW26_02480.

Modules complete in this genome:
Cysteine biosynthesis, serine => cysteine (M00021)
Methionine biosynthesis, aspartate => homoserine => methionine (M00017)
